Biosynthesis of amino acids - Nitratireductor thuwali
KEGG pathway ntu01230
Organism: Nitratireductor thuwali (Prokaryotes > Bacteria > Alphaproteobacteria > Nitratireductor)
Genes are placed on KEGG's reference pathway by orthology. The organism may not use every step.
Class: Pathway map

This map presents a modular architecture of the biosynthesis pathways of twenty amino acids, which may be viewed as consisting of the core part and its extensions. The core part is the KEGG module for conversion of three-carbon compounds from glyceraldehyde-3P to pyruvate, together with the pathways around serine and glycine. This KEGG module is the most conserved one in the KEGG MODULE database and is found in almost all the completely sequenced genomes. The extensions are the pathways containing the reaction modules RM001, RM033, RM032, and RM002 for biosynthesis of branched-chain amino acids (left) and basic amino acids (bottom), and the pathways for biosynthesis of histidine and aromatic amino acids (top right). It is interesting to note that the so-called essential amino acids that cannot be synthesized in human and other organisms generally appear in these extensions. Furthermore, the bottom extension of basic amino acids appears to be most divergent containing multiple pathways for lysine biosynthesis and multiple gene sets for arginine biosynthesis.

Valine/isoleucine biosynthesis, pyruvate => valine / 2-oxobutanoate => isoleucine (module M00019, complete in this genome)
1. Pyruvate => (S)-2-Acetolactate. (S)-2-Acetolactate + CO2 <=> 2 Pyruvate (R00226, EC 2.2.1.6). Catalysed by acetolactate synthase I/II/III large subunit: ilvI (NTH_00532), ilvG (NTH_00618), ilvX (NTH_00947), alsS (NTH_01512), ilvB (NTH_02663); acetolactate synthase I/III small subunit: ilvH (NTH_00531).
2. (S)-2-Acetolactate <=> 3-Hydroxy-3-methyl-2-oxobutanoic acid (R05071, EC 1.1.1.86). Catalysed by ketol-acid reductoisomerase: ilvC (NTH_00522).
3. 3-Hydroxy-3-methyl-2-oxobutanoic acid => (R)-2,3-Dihydroxy-3-methylbutanoate. (R)-2,3-Dihydroxy-3-methylbutanoate + NADP+ <=> 3-Hydroxy-3-methyl-2-oxobutanoic acid + NADPH + H+ (R04440, EC 1.1.1.86). Catalysed by ketol-acid reductoisomerase: ilvC.
- Alternative to steps 2-3: (S)-2-Acetolactate => (R)-2,3-Dihydroxy-3-methylbutanoate. (R)-2,3-Dihydroxy-3-methylbutanoate + NADP+ <=> (S)-2-Acetolactate + NADPH + H+ (R04439, EC 1.1.1.86). Catalysed by ketol-acid reductoisomerase: ilvC.
4. (R)-2,3-Dihydroxy-3-methylbutanoate => 3-Methyl-2-oxobutanoic acid. (R)-2,3-Dihydroxy-3-methylbutanoate <=> 3-Methyl-2-oxobutanoic acid + H2O (R04441, EC 4.2.1.9). Catalysed by dihydroxy-acid dehydratase: ilvD (NTH_03804).
5. 3-Methyl-2-oxobutanoic acid <=> L-Valine. L-Valine + 2-Oxoglutarate <=> 3-Methyl-2-oxobutanoic acid + L-Glutamate (R01214, EC 2.6.1.42). Catalysed by branched-chain amino acid aminotransferase: ilvE_1 (NTH_00773), ilvE_3 (NTH_03364).
6. New starting compound: 2-Oxobutanoate => (S)-2-Aceto-2-hydroxybutanoate. Pyruvate + 2-Oxobutanoate <=> (S)-2-Aceto-2-hydroxybutanoate + CO2 (R08648, EC 2.2.1.6). Catalysed by acetolactate synthase I/II/III large subunit: ilvI, ilvG, ilvX, alsS, ilvB; acetolactate synthase I/III small subunit: ilvH.
7. (S)-2-Aceto-2-hydroxybutanoate <=> (R)-3-Hydroxy-3-methyl-2-oxopentanoate (R05069, EC 1.1.1.86). Catalysed by ketol-acid reductoisomerase: ilvC.
8. (R)-3-Hydroxy-3-methyl-2-oxopentanoate => (R)-2,3-Dihydroxy-3-methylpentanoate. (R)-2,3-Dihydroxy-3-methylpentanoate + NADP+ <=> (R)-3-Hydroxy-3-methyl-2-oxopentanoate + NADPH + H+ (R05068, EC 1.1.1.86). Catalysed by ketol-acid reductoisomerase: ilvC.
9. (R)-2,3-Dihydroxy-3-methylpentanoate => (S)-3-Methyl-2-oxopentanoic acid. (R)-2,3-Dihydroxy-3-methylpentanoate <=> (S)-3-Methyl-2-oxopentanoic acid + H2O (R05070, EC 4.2.1.9). Catalysed by dihydroxy-acid dehydratase: ilvD.
10. (S)-3-Methyl-2-oxopentanoic acid <=> L-Isoleucine. L-Isoleucine + 2-Oxoglutarate <=> (S)-3-Methyl-2-oxopentanoic acid + L-Glutamate (R02199, EC 2.6.1.42). Catalysed by branched-chain amino acid aminotransferase: ilvE_1, ilvE_3.

Lysine biosynthesis, succinyl-DAP pathway, aspartate => lysine (module M00016, complete in this genome)
1. L-Aspartate => 4-Phospho-L-aspartate. ATP + L-Aspartate <=> ADP + 4-Phospho-L-aspartate (R00480, EC 2.7.2.4). Catalysed by aspartate kinase: NTH_01565, ask (NTH_01663).
2. 4-Phospho-L-aspartate => L-Aspartate 4-semialdehyde. L-Aspartate 4-semialdehyde + Orthophosphate + NADP+ <=> 4-Phospho-L-aspartate + NADPH + H+ (R02291, EC 1.2.1.11). Catalysed by aspartate-semialdehyde dehydrogenase: asd2 (NTH_02022).
3. L-Aspartate 4-semialdehyde => (2S,4S)-4-Hydroxy-2,3,4,5-tetrahydrodipicolinate. L-Aspartate 4-semialdehyde + Pyruvate <=> (2S,4S)-4-Hydroxy-2,3,4,5-tetrahydrodipicolinate + H2O (R10147, EC 4.3.3.7). Catalysed by 4-hydroxy-tetrahydrodipicolinate synthase: dapA_1 (NTH_00083), dapA_2 (NTH_03473), dapA_3 (NTH_04355).
4. (2S,4S)-4-Hydroxy-2,3,4,5-tetrahydrodipicolinate => 2,3,4,5-Tetrahydrodipicolinate. 2,3,4,5-Tetrahydrodipicolinate + NAD+ + H2O <=> (2S,4S)-4-Hydroxy-2,3,4,5-tetrahydrodipicolinate + NADH + H+ (R04198, EC 1.17.1.8). Catalysed by 4-hydroxy-tetrahydrodipicolinate reductase: dapB (NTH_02239). Alternatively: 2,3,4,5-Tetrahydrodipicolinate + NADP+ + H2O <=> (2S,4S)-4-Hydroxy-2,3,4,5-tetrahydrodipicolinate + NADPH + H+ (R04199, EC 1.17.1.8). Catalysed by 4-hydroxy-tetrahydrodipicolinate reductase: dapB.
5. 2,3,4,5-Tetrahydrodipicolinate => N-Succinyl-2-L-amino-6-oxoheptanedioate. Succinyl-CoA + 2,3,4,5-Tetrahydrodipicolinate + H2O <=> CoA + N-Succinyl-2-L-amino-6-oxoheptanedioate (R04365, EC 2.3.1.117). Catalysed by 2,3,4,5-tetrahydropyridine-2,6-dicarboxylate N-succinyltransferase: dapD (NTH_02984).
6. N-Succinyl-2-L-amino-6-oxoheptanedioate => N-Succinyl-LL-2,6-diaminoheptanedioate. N-Succinyl-LL-2,6-diaminoheptanedioate + 2-Oxoglutarate <=> N-Succinyl-2-L-amino-6-oxoheptanedioate + L-Glutamate (R04475, EC 2.6.1.17). Catalysed by acetylornithine/N-succinyldiaminopimelate aminotransferase: argD_2 (NTH_02548).
7. N-Succinyl-LL-2,6-diaminoheptanedioate => LL-2,6-Diaminoheptanedioate. N-Succinyl-LL-2,6-diaminoheptanedioate + H2O <=> Succinate + LL-2,6-Diaminoheptanedioate (R02734, EC 3.5.1.18). Catalysed by succinyl-diaminopimelate desuccinylase: dapE_1 (NTH_00434), dapE_3 (NTH_02986).
8. LL-2,6-Diaminoheptanedioate <=> meso-2,6-Diaminoheptanedioate (R02735, EC 5.1.1.7). Catalysed by diaminopimelate epimerase: dapF (NTH_01762).
9. meso-2,6-Diaminoheptanedioate => L-Lysine. meso-2,6-Diaminoheptanedioate <=> L-Lysine + CO2 (R00451, EC 4.1.1.20). Catalysed by diaminopimelate decarboxylase: lysA (NTH_01607).

Histidine biosynthesis, PRPP => histidine (module M00026, complete in this genome)
1. 5-Phospho-alpha-D-ribose 1-diphosphate => 1-(5-Phospho-D-ribosyl)-ATP. 1-(5-Phospho-D-ribosyl)-ATP + Diphosphate <=> ATP + 5-Phospho-alpha-D-ribose 1-diphosphate (R01071, EC 2.4.2.17). Catalysed by ATP phosphoribosyltransferase: hisG (NTH_02994); ATP phosphoribosyltransferase regulatory subunit: hisZ (NTH_02995).
2. 1-(5-Phospho-D-ribosyl)-ATP => Phosphoribosyl-AMP. 1-(5-Phospho-D-ribosyl)-ATP + H2O <=> Phosphoribosyl-AMP + Diphosphate (R04035, EC 3.6.1.31). Catalysed by phosphoribosyl-ATP pyrophosphohydrolase: hisE (NTH_02069).
3. Phosphoribosyl-AMP => 5-(5-Phospho-D-ribosylaminoformimino)-1-(5-phosphoribosyl)-imidazole-4-carboxamide. Phosphoribosyl-AMP + H2O <=> 5-(5-Phospho-D-ribosylaminoformimino)-1-(5-phosphoribosyl)-imidazole-4-carboxamide (R04037, EC 3.5.4.19). Catalysed by phosphoribosyl-AMP cyclohydrolase: hisI (NTH_00313).
4. 5-(5-Phospho-D-ribosylaminoformimino)-1-(5-phosphoribosyl)-imidazole-4-carboxamide <=> N-(5'-Phospho-D-1'-ribulosylformimino)-5-amino-1-(5''-phospho-D-ribosyl)-4-imidazolecarboxamide (R04640, EC 5.3.1.16). Catalysed by phosphoribosylformimino-5-aminoimidazole carboxamide ribotide isomerase: hisA (NTH_02067).
5. N-(5'-Phospho-D-1'-ribulosylformimino)-5-amino-1-(5''-phospho-D-ribosyl)-4-imidazolecarboxamide => D-erythro-1-(Imidazol-4-yl)glycerol 3-phosphate. N-(5'-Phospho-D-1'-ribulosylformimino)-5-amino-1-(5''-phospho-D-ribosyl)-4-imidazolecarboxamide + L-Glutamine <=> D-erythro-1-(Imidazol-4-yl)glycerol 3-phosphate + 1-(5'-Phosphoribosyl)-5-amino-4-imidazolecarboxamide + L-Glutamate (R04558, EC 4.3.2.10). Catalysed by imidazole glycerol-phosphate synthase subunit HisF: hisF (NTH_02068); imidazole glycerol-phosphate synthase subunit HisH: hisH1 (NTH_02066).
6. D-erythro-1-(Imidazol-4-yl)glycerol 3-phosphate => 3-(Imidazol-4-yl)-2-oxopropyl phosphate. D-erythro-1-(Imidazol-4-yl)glycerol 3-phosphate <=> 3-(Imidazol-4-yl)-2-oxopropyl phosphate + H2O (R03457, EC 4.2.1.19). Catalysed by imidazoleglycerol-phosphate dehydratase: hisB (NTH_02064).
7. 3-(Imidazol-4-yl)-2-oxopropyl phosphate => L-Histidinol phosphate. L-Histidinol phosphate + 2-Oxoglutarate <=> 3-(Imidazol-4-yl)-2-oxopropyl phosphate + L-Glutamate (R03243, EC 2.6.1.9). Catalysed by histidinol-phosphate aminotransferase: hisC_1 (NTH_01643), hisC_2 (NTH_03464).
8. L-Histidinol phosphate => L-Histidinol. L-Histidinol phosphate + H2O <=> L-Histidinol + Orthophosphate (R03013, EC 3.1.3.15). Catalysed by histidinol-phosphatase: hisN_1 (NTH_01342).
9. L-Histidinol => L-Histidinal. L-Histidinol + NAD+ <=> L-Histidinal + NADH + H+ (R03012, EC 1.1.1.23). Catalysed by histidinol dehydrogenase: hisD (NTH_03574).
10. L-Histidinal => L-Histidine. L-Histidinal + H2O + NAD+ <=> L-Histidine + NADH + H+ (R01163, EC 1.1.1.23). Catalysed by histidinol dehydrogenase: hisD.

Shikimate pathway, phosphoenolpyruvate + erythrose-4P => chorismate (module M00022, complete in this genome)
1. Phosphoenolpyruvate + D-Erythrose 4-phosphate => 2-Dehydro-3-deoxy-D-arabino-heptonate 7-phosphate. Phosphoenolpyruvate + D-Erythrose 4-phosphate + H2O <=> 2-Dehydro-3-deoxy-D-arabino-heptonate 7-phosphate + Orthophosphate (R01826, EC 2.5.1.54). Catalysed by 3-deoxy-7-phosphoheptulonate synthase: aroH (NTH_00021).
2. 2-Dehydro-3-deoxy-D-arabino-heptonate 7-phosphate => 3-Dehydroquinate. 2-Dehydro-3-deoxy-D-arabino-heptonate 7-phosphate <=> 3-Dehydroquinate + Orthophosphate (R03083, EC 4.2.3.4). Catalysed by 3-dehydroquinate synthase: aroB_1 (NTH_01010), aroB_2 (NTH_01624).
3. 3-Dehydroquinate => 3-Dehydroshikimate. 3-Dehydroquinate <=> 3-Dehydroshikimate + H2O (R03084, EC 4.2.1.10). Catalysed by 3-dehydroquinate dehydratase II: aroQ (NTH_01454).
4. 3-Dehydroshikimate => Shikimate. Shikimate + NADP+ <=> 3-Dehydroshikimate + NADPH + H+ (R02413, EC 1.1.1.25). Catalysed by shikimate dehydrogenase: aroE_2 (NTH_02050).
5. Shikimate => Shikimate 3-phosphate. ATP + Shikimate <=> ADP + Shikimate 3-phosphate (R02412, EC 2.7.1.71). Catalysed by shikimate kinase: aroK (NTH_01623).
6. Shikimate 3-phosphate => 5-O-(1-Carboxyvinyl)-3-phosphoshikimate. Phosphoenolpyruvate + Shikimate 3-phosphate <=> Orthophosphate + 5-O-(1-Carboxyvinyl)-3-phosphoshikimate (R03460, EC 2.5.1.19). Catalysed by 3-phosphoshikimate 1-carboxyvinyltransferase: aroA (NTH_02173).
7. 5-O-(1-Carboxyvinyl)-3-phosphoshikimate => Chorismate. 5-O-(1-Carboxyvinyl)-3-phosphoshikimate <=> Chorismate + Orthophosphate (R01714, EC 4.2.3.5). Catalysed by chorismate synthase: aroC (NTH_03255).

Ornithine biosynthesis, glutamate => ornithine (module M00028, complete in this genome)
1. L-Glutamate => N-Acetyl-L-glutamate. Acetyl-CoA + L-Glutamate <=> CoA + N-Acetyl-L-glutamate (R00259, EC 2.3.1.1). Catalysed by glutamate N-acetyltransferase / amino-acid N-acetyltransferase: oat2 (NTH_01579).
2. N-Acetyl-L-glutamate => N-Acetyl-L-glutamate 5-phosphate. ATP + N-Acetyl-L-glutamate <=> ADP + N-Acetyl-L-glutamate 5-phosphate (R02649, EC 2.7.2.8). Catalysed by acetylglutamate kinase: argB (NTH_02975).
3. N-Acetyl-L-glutamate 5-phosphate => N-Acetyl-L-glutamate 5-semialdehyde. N-Acetyl-L-glutamate 5-semialdehyde + Orthophosphate + NADP+ <=> N-Acetyl-L-glutamate 5-phosphate + NADPH + H+ (R03443, EC 1.2.1.38). Catalysed by N-acetyl-gamma-glutamyl-phosphate reductase: argC (NTH_03647).
4. N-Acetyl-L-glutamate 5-semialdehyde => N-Acetylornithine. N-Acetylornithine + 2-Oxoglutarate <=> N-Acetyl-L-glutamate 5-semialdehyde + L-Glutamate (R02283, EC 2.6.1.11). Catalysed by acetylornithine/N-succinyldiaminopimelate aminotransferase: argD_2.
5. N-Acetylornithine => L-Ornithine. N-Acetylornithine + H2O <=> Acetate + L-Ornithine (R00669, EC 3.5.1.16). Catalysed by acetylornithine deacetylase: argE (NTH_00400), ylmB (NTH_04391). Alternatively: N-Acetylornithine + L-Glutamate <=> L-Ornithine + N-Acetyl-L-glutamate (R02282, EC 2.3.1.35). Catalysed by glutamate N-acetyltransferase / amino-acid N-acetyltransferase: oat2.

Glycolysis, core module involving three-carbon compounds (module M00002, complete in this genome)
1. Glycerone phosphate <=> D-Glyceraldehyde 3-phosphate. D-Glyceraldehyde 3-phosphate <=> Glycerone phosphate (R01015, EC 5.3.1.1). Catalysed by triosephosphate isomerase (TIM): tpiA (NTH_03933).
2. D-Glyceraldehyde 3-phosphate <=> 3-Phospho-D-glyceroyl phosphate. D-Glyceraldehyde 3-phosphate + Orthophosphate + NAD+ <=> 3-Phospho-D-glyceroyl phosphate + NADH + H+ (R01061, EC 1.2.1.12). Catalysed by glyceraldehyde 3-phosphate dehydrogenase (phosphorylating): gap (NTH_01964).
3. 3-Phospho-D-glyceroyl phosphate <=> 3-Phospho-D-glycerate. ATP + 3-Phospho-D-glycerate <=> ADP + 3-Phospho-D-glyceroyl phosphate (R01512, EC 2.7.2.3). Catalysed by phosphoglycerate kinase: pgk (NTH_01966).
4. 3-Phospho-D-glycerate <=> 2-Phospho-D-glycerate. 2-Phospho-D-glycerate <=> 3-Phospho-D-glycerate (R01518, EC 5.4.2.11). Catalysed by 2,3-bisphosphoglycerate-dependent phosphoglycerate mutase: gpmA_2 (NTH_02240).
5. 2-Phospho-D-glycerate <=> Phosphoenolpyruvate. 2-Phospho-D-glycerate <=> Phosphoenolpyruvate + H2O (R00658, EC 4.2.1.11). Catalysed by enolase 1/2/3: eno (NTH_03940).
6. Phosphoenolpyruvate => Pyruvate. ATP + Pyruvate <=> ADP + Phosphoenolpyruvate (R00200, EC 2.7.1.40). Catalysed by pyruvate kinase: ttuE (NTH_01904).

Threonine biosynthesis, aspartate => homoserine => threonine (module M00018, complete in this genome)
1. L-Aspartate => 4-Phospho-L-aspartate. Reaction R00480 (NTH_01565, ask), as in step 1 of module M00016.
2. 4-Phospho-L-aspartate => L-Aspartate 4-semialdehyde. Reaction R02291 (asd2), as in step 2 of module M00016.
3. L-Aspartate 4-semialdehyde => L-Homoserine. L-Homoserine + NAD+ <=> L-Aspartate 4-semialdehyde + NADH + H+ (R01773, EC 1.1.1.3). Catalysed by homoserine dehydrogenase: hom_1 (NTH_00319), hom_2 (NTH_01503). Alternatively: L-Homoserine + NADP+ <=> L-Aspartate 4-semialdehyde + NADPH + H+ (R01775, EC 1.1.1.3). Catalysed by homoserine dehydrogenase: hom_1, hom_2.
4. L-Homoserine => O-Phospho-L-homoserine. ATP + L-Homoserine <=> ADP + O-Phospho-L-homoserine (R01771, EC 2.7.1.39). Catalysed by homoserine kinase type II: thrB (NTH_03278).
5. O-Phospho-L-homoserine => L-Threonine. O-Phospho-L-homoserine + H2O <=> L-Threonine + Orthophosphate (R01466, EC 4.2.3.1). Catalysed by threonine synthase: thrC (NTH_03292).

Tryptophan biosynthesis, chorismate => tryptophan (module M00023, complete in this genome)
1. Chorismate => Anthranilate. Chorismate + Ammonia <=> Anthranilate + Pyruvate + H2O (R00985, EC 4.1.3.27). Catalysed by anthranilate synthase: trpE (NTH_00851). Alternatively: Chorismate + L-Glutamine <=> Anthranilate + Pyruvate + L-Glutamate (R00986, EC 4.1.3.27). Catalysed by anthranilate synthase: trpE.
2. Anthranilate => N-(5-Phospho-D-ribosyl)anthranilate. Reaction R01073. No gene is listed for this step.
3. N-(5-Phospho-D-ribosyl)anthranilate <=> 1-(2-Carboxyphenylamino)-1-deoxy-D-ribulose 5-phosphate (R03509, EC 5.3.1.24). Catalysed by phosphoribosylanthranilate isomerase: trpF (NTH_02091).
4. 1-(2-Carboxyphenylamino)-1-deoxy-D-ribulose 5-phosphate => Indoleglycerol phosphate. 1-(2-Carboxyphenylamino)-1-deoxy-D-ribulose 5-phosphate <=> Indoleglycerol phosphate + CO2 + H2O (R03508, EC 4.1.1.48). Catalysed by indole-3-glycerol phosphate synthase: trpC (NTH_03930).
5. Indoleglycerol phosphate => L-Tryptophan. L-Serine + Indoleglycerol phosphate <=> L-Tryptophan + D-Glyceraldehyde 3-phosphate + H2O (R02722, EC 4.2.1.20). Catalysed by tryptophan synthase alpha chain: trpA (NTH_02089).

Pentose phosphate pathway, non-oxidative phase, fructose-6P => ribose-5P (module M00007, complete in this genome)
1. D-Fructose 6-phosphate + D-Glyceraldehyde 3-phosphate <=> D-Erythrose 4-phosphate + D-Xylulose 5-phosphate (R01067, EC 2.2.1.1). Catalysed by transketolase: tktA (NTH_01963).
2. D-Erythrose 4-phosphate + D-Fructose 6-phosphate <=> Sedoheptulose 7-phosphate + D-Glyceraldehyde 3-phosphate. Sedoheptulose 7-phosphate + D-Glyceraldehyde 3-phosphate <=> D-Erythrose 4-phosphate + D-Fructose 6-phosphate (R08575, EC 2.2.1.2). Catalysed by transaldolase: tal (NTH_01983).
3. Sedoheptulose 7-phosphate + D-Glyceraldehyde 3-phosphate <=> D-Ribose 5-phosphate + D-Xylulose 5-phosphate (R01641, EC 2.2.1.1). Catalysed by transketolase: tktA.
4. D-Xylulose 5-phosphate <=> D-Ribulose 5-phosphate. D-Ribulose 5-phosphate <=> D-Xylulose 5-phosphate (R01529, EC 5.1.3.1). Catalysed by ribulose-phosphate 3-epimerase: rpe (NTH_02148).
5. D-Ribulose 5-phosphate <=> D-Ribose 5-phosphate. D-Ribose 5-phosphate <=> D-Ribulose 5-phosphate (R01056, EC 5.3.1.6). Catalysed by ribose 5-phosphate isomerase A: rpiA (NTH_00025).

Serine biosynthesis, glycerate-3P => serine (module M00020, complete in this genome)
1. 3-Phospho-D-glycerate <=> 3-Phosphonooxypyruvate. 3-Phospho-D-glycerate + NAD+ <=> 3-Phosphonooxypyruvate + NADH + H+ (R01513, EC 1.1.1.95). Catalysed by D-3-phosphoglycerate dehydrogenase / 2-oxoglutarate reductase: serA (NTH_01701).
2. 3-Phosphonooxypyruvate <=> O-Phospho-L-serine. O-Phospho-L-serine + 2-Oxoglutarate <=> 3-Phosphonooxypyruvate + L-Glutamate (R04173, EC 2.6.1.52). Catalysed by phosphoserine aminotransferase: serC (NTH_01702).
3. O-Phospho-L-serine => L-Serine. O-Phospho-L-serine + H2O <=> L-Serine + Orthophosphate (R00582, EC 3.1.3.3). Catalysed by phosphoserine phosphatase: serB (NTH_00536).

Citrate cycle, first carbon oxidation, oxaloacetate => 2-oxoglutarate (module M00010, complete in this genome)
1. Oxaloacetate + Acetyl-CoA => Citrate. Citrate + CoA <=> Acetyl-CoA + H2O + Oxaloacetate (R00351, EC 2.3.3.1). Catalysed by citrate synthase: gltA_1 (NTH_03924), gltA_2 (NTH_04504).
2. Citrate => Isocitrate. Citrate <=> cis-Aconitate + H2O (R01325, EC 4.2.1.3). Catalysed by aconitate hydratase A / 2-methylisocitrate dehydratase: acnA (NTH_01871). Then: Isocitrate <=> cis-Aconitate + H2O (R01900, EC 4.2.1.3). Catalysed by aconitate hydratase A / 2-methylisocitrate dehydratase: acnA. Alternatively: Citrate <=> Isocitrate (R01324, EC 4.2.1.3). Catalysed by aconitate hydratase A / 2-methylisocitrate dehydratase: acnA.
3. Isocitrate => 2-Oxoglutarate. Isocitrate + NADP+ <=> Oxalosuccinate + NADPH + H+ (R01899, EC 1.1.1.42). Catalysed by isocitrate dehydrogenase: icd (NTH_03711). Then: Oxalosuccinate <=> 2-Oxoglutarate + CO2 (R00268, EC 1.1.1.42). Catalysed by isocitrate dehydrogenase: icd. Alternatively: Isocitrate + NADP+ <=> 2-Oxoglutarate + CO2 + NADPH + H+ (R00267, EC 1.1.1.42). Catalysed by isocitrate dehydrogenase: icd.

Proline biosynthesis, glutamate => proline (module M00015, complete in this genome)
1. L-Glutamate => L-Glutamyl 5-phosphate. ATP + L-Glutamate <=> ADP + L-Glutamyl 5-phosphate (R00239, EC 2.7.2.11). Catalysed by glutamate 5-kinase: proB (NTH_01994).
2. L-Glutamyl 5-phosphate => L-Glutamate 5-semialdehyde. L-Glutamate 5-semialdehyde + Orthophosphate + NADP+ <=> L-Glutamyl 5-phosphate + NADPH + H+ (R03313, EC 1.2.1.41). Catalysed by glutamate-5-semialdehyde dehydrogenase: proA_3 (NTH_01995).
3. L-Glutamate 5-semialdehyde => (S)-1-Pyrroline-5-carboxylate. L-Glutamate 5-semialdehyde <=> (S)-1-Pyrroline-5-carboxylate + H2O (R03314). Non-enzymatic.
4. (S)-1-Pyrroline-5-carboxylate => L-Proline. L-Proline + NADP+ <=> (S)-1-Pyrroline-5-carboxylate + NADPH + H+ (R01251, EC 1.5.1.2). Catalysed by pyrroline-5-carboxylate reductase: proC (NTH_02880).

Arginine biosynthesis, ornithine => arginine (module M00844, complete in this genome)
1. Carbamoyl phosphate + L-Ornithine => L-Citrulline. Carbamoyl phosphate + L-Ornithine <=> Orthophosphate + L-Citrulline (R01398, EC 2.1.3.3). Catalysed by ornithine carbamoyltransferase: argF (NTH_02549).
2. L-Citrulline + L-Aspartate => N-(L-Arginino)succinate. ATP + L-Citrulline + L-Aspartate <=> AMP + Diphosphate + N-(L-Arginino)succinate (R01954, EC 6.3.4.5). Catalysed by argininosuccinate synthase: argG (NTH_01853).
3. N-(L-Arginino)succinate => L-Arginine + Fumarate. N-(L-Arginino)succinate <=> Fumarate + L-Arginine (R01086, EC 4.3.2.1). Catalysed by argininosuccinate lyase: argH_1 (NTH_01055), argH_2 (NTH_01605).

Cysteine biosynthesis, serine => cysteine (module M00021, complete in this genome)
1. L-Serine => O-Acetyl-L-serine. L-Serine + Acetyl-CoA <=> O-Acetyl-L-serine + CoA (R00586, EC 2.3.1.30). Catalysed by serine O-acetyltransferase: cysE (NTH_04101).
2. O-Acetyl-L-serine + Hydrogen sulfide => L-Cysteine. O-Acetyl-L-serine + Hydrogen sulfide <=> L-Cysteine + Acetate (R00897, EC 2.5.1.47). Catalysed by cysteine synthase: cysK_1 (NTH_01036), cysK_2 (NTH_03782).

Methionine biosynthesis, aspartate => homoserine => methionine (module M00017, partly present)
1. L-Aspartate => 4-Phospho-L-aspartate. Reaction R00480 (NTH_01565, ask), as in step 1 of module M00016.
2. 4-Phospho-L-aspartate => L-Aspartate 4-semialdehyde. Reaction R02291 (asd2), as in step 2 of module M00016.
3. L-Aspartate 4-semialdehyde => L-Homoserine. Reaction R01773 (hom_1, hom_2), as in step 3 of module M00018. Alternatively: Reaction R01775 (hom_1, hom_2), as in step 3 of module M00018.
4. L-Homoserine => O-Succinyl-L-homoserine. Succinyl-CoA + L-Homoserine <=> CoA + O-Succinyl-L-homoserine (R01777, EC 2.3.1.46). Catalysed by homoserine O-acetyltransferase/O-succinyltransferase: metX (NTH_01641).
5. O-Succinyl-L-homoserine => L-Cystathionine. Reaction R03260. No gene is listed for this step.
6. From the product of step 3: L-Homoserine => O-Phospho-L-homoserine. Reaction R01771 (thrB), as in step 4 of module M00018.
7. O-Phospho-L-homoserine => L-Cystathionine. Reaction R13363. No gene is listed for this step.
8. L-Cystathionine => L-Homocysteine. L-Cystathionine + H2O <=> L-Homocysteine + Ammonia + Pyruvate (R01286, EC 4.4.1.13). Catalysed by cysteine-S-conjugate beta-lyase: metC (NTH_03592).
9. L-Homocysteine => L-Methionine. 5-Methyltetrahydrofolate + L-Homocysteine <=> Tetrahydrofolate + L-Methionine (R00946, EC 2.1.1.13). Catalysed by 5-methyltetrahydrofolate--homocysteine methyltransferase: metH_1 (NTH_00455), acsE (NTH_00469). Alternatively: 5-Methyltetrahydropteroyltri-L-glutamate + L-Homocysteine <=> Tetrahydropteroyltri-L-glutamate + L-Methionine (R04405, EC 2.1.1.14). Catalysed by 5-methyltetrahydropteroyltriglutamate--homocysteine methyltransferase: xecA1 (NTH_00066).

Phenylalanine biosynthesis, chorismate => phenylpyruvate => phenylalanine (module M00024, partly present)
1. Chorismate <=> Prephenate (R01715, EC 5.4.99.5). Catalysed by chorismate mutase: tyrA_2 (NTH_01848).
2. Prephenate => Phenylpyruvate. Prephenate <=> Phenylpyruvate + H2O + CO2 (R01373, EC 4.2.1.51). Catalysed by prephenate dehydratase: pheA (NTH_02210).
3. Phenylpyruvate => L-Phenylalanine. L-Phenylalanine + 2-Oxoglutarate <=> Phenylpyruvate + L-Glutamate (R00694, EC 2.6.1.1, 2.6.1.9). Catalysed by aspartate aminotransferase: aruH_1 (NTH_00345), NTH_00725; histidinol-phosphate aminotransferase: hisC_1, hisC_2.

Isoleucine biosynthesis, pyruvate => 2-oxobutanoate (module M00535, partly present)
1. Pyruvate => (R)-2-Methylmalate. Reaction R07399. No gene is listed for this step.
2. (R)-2-Methylmalate => 2-Methylmaleate. (R)-2-Methylmalate <=> 2-Methylmaleate + H2O (R03896, EC 4.2.1.35). Catalysed by 3-isopropylmalate/(R)-2-methylmalate dehydratase large subunit: leuC1 (NTH_01954); 3-isopropylmalate/(R)-2-methylmalate dehydratase small subunit: leuD (NTH_02029).
3. 2-Methylmaleate => D-erythro-3-Methylmalate. 2-Methylmaleate + H2O <=> D-erythro-3-Methylmalate (R03898, EC 4.2.1.35). Catalysed by 3-isopropylmalate/(R)-2-methylmalate dehydratase large subunit: leuC1; 3-isopropylmalate/(R)-2-methylmalate dehydratase small subunit: leuD.
4. D-erythro-3-Methylmalate => 2-Oxobutanoate. 2-Oxobutanoate + CO2 + NADH + H+ <=> D-erythro-3-Methylmalate + NAD+ (R00994, EC 1.1.1.85). Catalysed by 3-isopropylmalate dehydrogenase: leuB (NTH_02027).

Further reactions
- N-Acetyl-L-citrulline => L-Citrulline. N-Acetyl-L-citrulline + H2O <=> Acetate + L-Citrulline (R09107, EC 3.5.1.16). Catalysed by acetylornithine deacetylase: argE, ylmB.
- L-Threonine => 2-Oxobutanoate. L-Threonine <=> 2-Oxobutanoate + Ammonia (R00996, EC 4.3.1.19). Catalysed by threonine dehydratase: tdcB_1 (NTH_00094), tdcB_2 (NTH_00402), ilvA (NTH_03778).
- L-Methionine => S-Adenosyl-L-methionine. Orthophosphate + Diphosphate + S-Adenosyl-L-methionine <=> ATP + L-Methionine + H2O (R00177, EC 2.5.1.6). Catalysed by S-adenosylmethionine synthetase: metK (NTH_02263).
- S-Adenosyl-L-homocysteine => S-Ribosyl-L-homocysteine. S-Adenosyl-L-homocysteine + H2O <=> S-Ribosyl-L-homocysteine + Adenine (R00194, EC 3.2.2.9). Catalysed by adenosylhomocysteine nucleosidase: mtnN (NTH_03136).
- D-Fructose 6-phosphate <=> D-Fructose 1,6-bisphosphate. ATP + D-Fructose 6-phosphate <=> ADP + D-Fructose 1,6-bisphosphate (R00756, EC 2.7.1.11). Catalysed by ATP-dependent phosphofructokinase / diphosphate-dependent phosphofructokinase: pfp (NTH_01829).
- D-Fructose 1,6-bisphosphate <=> D-Glyceraldehyde 3-phosphate. D-Fructose 1,6-bisphosphate <=> Glycerone phosphate + D-Glyceraldehyde 3-phosphate (R01068, EC 4.1.2.13). Catalysed by fructose-bisphosphate aldolase, class I: fda (NTH_01967).
- Prephenate => 3-(4-Hydroxyphenyl)pyruvate. Prephenate + NAD+ <=> 3-(4-Hydroxyphenyl)pyruvate + CO2 + NADH + H+ (R01728, EC 1.3.1.12). Catalysed by cyclohexadieny/prephenate dehydrogenase: tyrA_1 (NTH_01644).
- 3-(4-Hydroxyphenyl)pyruvate => L-Tyrosine. L-Tyrosine + 2-Oxoglutarate <=> 3-(4-Hydroxyphenyl)pyruvate + L-Glutamate (R00734, EC 2.6.1.1, 2.6.1.9). Catalysed by aspartate aminotransferase: aruH_1, NTH_00725; histidinol-phosphate aminotransferase: hisC_1, hisC_2.
- L-Arogenate => L-Tyrosine. L-Arogenate + NAD+ <=> L-Tyrosine + CO2 + NADH + H+ (R00732, EC 1.3.1.43). Catalysed by cyclohexadieny/prephenate dehydrogenase: tyrA_1.
- L-Arogenate => L-Phenylalanine. L-Arogenate <=> L-Phenylalanine + H2O + CO2 (R00691, EC 4.2.1.51). Catalysed by prephenate dehydratase: pheA.
- D-Ribose 5-phosphate => 5-Phospho-alpha-D-ribose 1-diphosphate. ATP + D-Ribose 5-phosphate <=> AMP + 5-Phospho-alpha-D-ribose 1-diphosphate (R01049, EC 2.7.6.1). Catalysed by ribose-phosphate pyrophosphokinase: prs (NTH_00790).
- L-Aspartate 4-semialdehyde => L-2,4-Diaminobutanoate. L-Glutamate + L-Aspartate 4-semialdehyde <=> 2-Oxoglutarate + L-2,4-Diaminobutanoate (R06977, EC 2.6.1.76). Catalysed by diaminobutyrate-2-oxoglutarate transaminase: ectB (NTH_01660).
- Pyruvate => Oxaloacetate. ATP + Pyruvate + HCO3- <=> ADP + Orthophosphate + Oxaloacetate (R00344, EC 6.4.1.1). Catalysed by pyruvate carboxylase: cfiB (NTH_01813).
- 3-Methyl-2-oxobutanoic acid => alpha-Isopropylmalate. alpha-Isopropylmalate + CoA <=> Acetyl-CoA + 3-Methyl-2-oxobutanoic acid + H2O (R01213, EC 2.3.3.13). Catalysed by 2-isopropylmalate synthase: leuA (NTH_00838), cimA (NTH_03504).
- alpha-Isopropylmalate => (2R,3S)-3-Isopropylmalate. (2R,3S)-3-Isopropylmalate <=> alpha-Isopropylmalate (R10170, EC 4.2.1.33). Catalysed by 3-isopropylmalate/(R)-2-methylmalate dehydratase large subunit: leuC1; 3-isopropylmalate/(R)-2-methylmalate dehydratase small subunit: leuD.
- (2R,3S)-3-Isopropylmalate => 4-Methyl-2-oxopentanoate. (2R,3S)-3-Isopropylmalate + NAD+ <=> 4-Methyl-2-oxopentanoate + CO2 + NADH + H+ (R10052, EC 1.1.1.85). Catalysed by 3-isopropylmalate dehydrogenase: leuB.
- L-Aspartate <=> Oxaloacetate. L-Aspartate + 2-Oxoglutarate <=> Oxaloacetate + L-Glutamate (R00355, EC 2.6.1.1). Catalysed by aspartate aminotransferase: aruH_1, NTH_00725.
- L-Aspartate => L-Asparagine. ATP + L-Aspartate + L-Glutamine + H2O <=> AMP + Diphosphate + L-Asparagine + L-Glutamate (R00578, EC 6.3.5.4). Catalysed by asparagine synthase (glutamine-hydrolysing): asnB_1 (NTH_02574).
- L-Glutamate => L-Glutamine. ATP + L-Glutamate + Ammonia <=> ADP + Orthophosphate + L-Glutamine (R00253, EC 6.3.1.2). Catalysed by glutamine synthetase: puuA_1 (NTH_02904), puuA_2 (NTH_02911), ipuC (NTH_03058), glnA_3 (NTH_04121), glnA_4 (NTH_04260).
- L-Glutamine => L-Glutamate. 2 L-Glutamate + NADP+ <=> L-Glutamine + 2-Oxoglutarate + NADPH + H+ (R00114, EC 1.4.1.13). Catalysed by glutamate synthase (NADPH) large chain: gltB (NTH_01333); glutamate synthase (NADPH) small chain: gltD (NTH_01332).
- L-Threonine <=> Glycine. L-Threonine <=> Glycine + Acetaldehyde (R00751, EC 4.1.2.48). Catalysed by threonine aldolase: ltaE (NTH_01334).
- Glycine <=> L-Serine. 5,10-Methylenetetrahydrofolate + Glycine + H2O <=> Tetrahydrofolate + L-Serine (R00945, EC 2.1.2.1). Catalysed by glycine hydroxymethyltransferase: glyA2 (NTH_03618).
- L-Serine => Pyruvate. L-Serine <=> Pyruvate + Ammonia (R00220, EC 4.3.1.17, 4.3.1.19). Catalysed by L-serine dehydratase: sdaB (NTH_00256); threonine dehydratase: tdcB_1, tdcB_2, ilvA.
- (S)-1-Pyrroline-5-carboxylate => L-Proline. L-Proline + NAD+ <=> (S)-1-Pyrroline-5-carboxylate + NADH + H+ (R01248, EC 1.5.1.2). Catalysed by pyrroline-5-carboxylate reductase: proC.
- O-Phospho-L-serine => L-Cysteine. O-Phospho-L-serine + Hydrogen sulfide <=> L-Cysteine + Orthophosphate (R07274, EC 2.5.1.47). Catalysed by cysteine synthase: cysK_1, cysK_2.
- L-Histidinol => L-Histidine. L-Histidinol + 2 NAD+ + H2O <=> L-Histidine + 2 NADH + 2 H+ (R01158, EC 1.1.1.23). Catalysed by histidinol dehydrogenase: hisD.
- L-Leucine <=> 4-Methyl-2-oxopentanoate. L-Leucine + 2-Oxoglutarate <=> 4-Methyl-2-oxopentanoate + L-Glutamate (R01090, EC 2.6.1.42). Catalysed by branched-chain amino acid aminotransferase: ilvE_1, ilvE_3.

Modules complete in this genome
- Valine/isoleucine biosynthesis, pyruvate => valine / 2-oxobutanoate => isoleucine (M00019)
- Serine biosynthesis, glycerate-3P => serine (M00020)
- Cysteine biosynthesis, serine => cysteine (M00021)
- Shikimate pathway, phosphoenolpyruvate + erythrose-4P => chorismate (M00022)
- Tryptophan biosynthesis, chorismate => tryptophan (M00023)
- Histidine biosynthesis, PRPP => histidine (M00026)
- Ornithine biosynthesis, glutamate => ornithine (M00028)
- Ectoine biosynthesis, aspartate => ectoine (M00033)
- Citrate cycle, first carbon oxidation, oxaloacetate => 2-oxoglutarate (M00010)
- Glycolysis, core module involving three-carbon compounds (M00002)
- PRPP biosynthesis, ribose-5P => PRPP (M00005)
- Pentose phosphate pathway, non-oxidative phase, fructose-6P => ribose-5P (M00007)
- Proline biosynthesis, glutamate => proline (M00015)
- Lysine biosynthesis, succinyl-DAP pathway, aspartate => lysine (M00016)
- Threonine biosynthesis, aspartate => homoserine => threonine (M00018)
- Isoleucine biosynthesis, threonine => 2-oxobutanoate => isoleucine (M00570)
- Leucine biosynthesis, 2-oxoisovalerate => 2-oxoisocaproate (M00432)
- Arginine biosynthesis, ornithine => arginine (M00844)
